One subsystem of SRR9220233.asm1 (Gibbons-Lab/2021_microbiome_course_data), a genome-scale metabolic model of an organism or community that the file does not name: 160 reactions and 129 genes (part 2 of 2).
The model file names no subsystems; reactions are grouped by the subsystem or pathway that their identifiers have in BiGG, VMH, KEGG or MetaCyc, so a group may be only a fragment of its pathway.

reaction | equation | compartment | EC | gene rule | PMID
D-mannose transport via PEP:Pyr PTS | D-Mannose [extracellular space] + Phosphoenolpyruvate [cytosol] => D-Mannose 6-phosphate [cytosol] + Pyruvate [cytosol] | several | - | k141_20_329 or (k141_20_126 and k141_20_329) | -
Melibiose transport via ABC system (import) | ATP [cytosol] + H2O [cytosol] + Melibiose [extracellular space] => ADP [cytosol] + H+ [cytosol] + Melibiose [cytosol] + Phosphate [cytosol] | several | - | k141_19_27 and k141_19_28 | -
D-methionine transport via ABC system | ATP [cytosol] + H2O [cytosol] + D-Methionine [extracellular space] => ADP [cytosol] + H+ [cytosol] + D-Methionine [cytosol] + Phosphate [cytosol] | several | - | (k141_12_36 and k141_12_37 and k141_17_24) or (k141_12_37 and k141_12_38 and k141_17_22) or (k141_12_37 and k141_17_22 and k141_17_24) or (k141_20_7 and k141_8_2 and k141_8_3 and k141_8_5) | -
L-Methionine S-oxide transport via ABC system | ATP [cytosol] + H2O [cytosol] + L-Methionine Sulfoxide [extracellular space] => ADP [cytosol] + H+ [cytosol] + L-Methionine Sulfoxide [cytosol] + Phosphate [cytosol] | several | - | k141_12_38 and k141_17_22 | -
L-Methionine R-oxide transport via ABC system | ATP [cytosol] + H2O [cytosol] + L-methionine-R-sulfoxide [extracellular space] => ADP [cytosol] + H+ [cytosol] + L-methionine-R-sulfoxide [cytosol] + Phosphate [cytosol] | several | - | k141_12_38 and k141_17_22 | -
L methionine R oxide transport via ABC system | ATP [cytosol] + H2O [cytosol] + L methionine R oxide [extracellular space] => ADP [cytosol] + H+ [cytosol] + L methionine R oxide [cytosol] + Phosphate [cytosol] | several | - | (k141_12_37 and k141_17_22 and k141_17_24) or (k141_20_7 and k141_8_2 and k141_8_3 and k141_8_5) | -
L methionine S oxide transport via ABC system | ATP [cytosol] + H2O [cytosol] + L Methionine S oxide [extracellular space] => ADP [cytosol] + H+ [cytosol] + L Methionine S oxide [cytosol] + Phosphate [cytosol] | several | - | (k141_12_37 and k141_17_22 and k141_17_24) or (k141_20_7 and k141_8_2 and k141_8_3 and k141_8_5) | -
L-methionine transport via ABC system | ATP [cytosol] + H2O [cytosol] + L-Methionine [extracellular space] => ADP [cytosol] + H+ [cytosol] + L-Methionine [cytosol] + Phosphate [cytosol] | several | - | k141_12_126 or k141_12_127 or k141_12_347 or k141_8_2 or k141_8_3 or (k141_12_36 and k141_17_24) or (k141_17_22 and k141_17_24) or (k141_12_36 and k141_12_37 and k141_17_24) or (k141_12_37 and k141_12_38 and k141_17_22) or (k141_12_37 and k141_17_22 and k141_17_24) or (k141_20_7 and k141_8_2 and k141_8_3 and k141_8_5) | -
D-Mannitol 1-phosphate transport (transport mechanism unknown - evidence from biolog data) | D-Mannitol 1-phosphate [extracellular space] <=> D-Mannitol 1-phosphate [cytosol] | several | - | - | -
Mannitol transport via PEP:Pyr PTS | D-Mannitol [extracellular space] + Phosphoenolpyruvate [cytosol] => D-Mannitol 1-phosphate [cytosol] + Pyruvate [cytosol] | several | - | k141_20_329 | -
Methanesulfonate transport via ABC system | ATP [cytosol] + H2O [cytosol] + Methanesulfonate [extracellular space] => ADP [cytosol] + H+ [cytosol] + Methanesulfonate [cytosol] + Phosphate [cytosol] | several | - | k141_20_71 | -
Sodium proton antiporter (H:NA is 2) | 2 H+ [extracellular space] + Sodium [cytosol] => 2 H+ [cytosol] + Sodium [extracellular space] | several | - | k141_20_432 or (k141_12_173 and k141_20_432) | -
L phenylalanine reversible transport via proton symport | H+ [extracellular space] + L-Phenylalanine [extracellular space] => H+ [cytosol] + L-Phenylalanine [cytosol] | several | - | k141_20_426 or (k141_20_199 and k141_20_434) | -
Phosphate transport via ABC system | ATP [cytosol] + H2O [cytosol] + Phosphate [extracellular space] => ADP [cytosol] + H+ [cytosol] + 2 Phosphate [cytosol] | several | 3.6.3.27 | k141_20_215 or k141_20_216 or k141_20_217 or (k141_20_215 and k141_20_216) or (k141_20_215 and k141_20_217) or (k141_20_215 and k141_20_216 and k141_20_217) or (k141_20_215 and k141_20_216 and k141_20_218) or (k141_20_215 and k141_20_216 and k141_20_217 and k141_20_218) | -
Propanoyl phosphate transport (transport mechanism unknown - evidence from biolog data) | Propanoyl phosphate [extracellular space] <=> Propanoyl phosphate [cytosol] | several | - | - | -
Diphosphate transport in via ABC system | ATP [cytosol] + H2O [cytosol] + Diphosphate [extracellular space] => ADP [cytosol] + H+ [cytosol] + Phosphate [cytosol] + Diphosphate [cytosol] | several | - | k141_20_215 | -
Tripeptide Opp3 transport | ATP [cytosol] + H2O [cytosol] + Proline-histidine-glutamine tripeptide [extracellular space] => ADP [cytosol] + H+ [cytosol] + Phosphate [cytosol] + Proline-histidine-glutamine tripeptide [cytosol] | several | - | k141_12_15 and k141_17_88 and k141_17_89 and k141_20_194 | -
L-proline transport via ABC system | ATP [cytosol] + H2O [cytosol] + L-Proline [extracellular space] => ADP [cytosol] + H+ [cytosol] + Phosphate [cytosol] + L-Proline [cytosol] | several | - | k141_12_126 or k141_12_127 or k141_12_347 or k141_17_190 or k141_8_2 or k141_8_3 or (k141_12_542 and k141_17_24) or (k141_17_23 and k141_17_24) | -
Putrescine transport via ABC system | ATP [cytosol] + H2O [cytosol] + Putrescine [extracellular space] => ADP [cytosol] + H+ [cytosol] + Phosphate [cytosol] + Putrescine [cytosol] | several | 3.6.3.31 | k141_20_13 or k141_20_306 or (k141_10_24 and k141_20_43) or (k141_14_86 and k141_8_8) or (k141_20_13 and k141_20_385) | -
Agmatine/putrescine antiporter (periplasm) | Agmatine [periplasm] + Putrescine [cytosol] <=> Agmatine [cytosol] + Putrescine [periplasm] | several | - | k141_20_434 | -
Riboflavin transport in via proton symport | H+ [extracellular space] + Riboflavin C17H20N4O6 [extracellular space] => H+ [cytosol] + Riboflavin C17H20N4O6 [cytosol] | several | - | k141_12_157 and k141_12_548 | -
L-Rhamnose transport (transport mechanism unknown - evidence from biolog data) | L-Rhamnose [extracellular space] <=> L-Rhamnose [cytosol] | several | - | - | -
L-rhamnose transport (ATP-dependent) | ATP [cytosol] + H2O [cytosol] + L-Rhamnose [extracellular space] => ADP [cytosol] + H+ [cytosol] + Phosphate [cytosol] + L-Rhamnose [cytosol] | several | - | k141_17_118 and k141_17_210 and k141_17_88 and k141_17_89 | -
Tripeptide transport | ATP [cytosol] + H2O [cytosol] + Serine-glutamine-glycine tripeptide [extracellular space] => ADP [cytosol] + H+ [cytosol] + Phosphate [cytosol] + Serine-glutamine-glycine tripeptide [cytosol] | several | - | k141_12_15 and k141_17_88 and k141_17_89 and k141_20_194 | -
L-serine transport via ABC system (periplasm) | ATP [cytosol] + H2O [cytosol] + L-Serine [periplasm] => ADP [cytosol] + H+ [cytosol] + Phosphate [cytosol] + L-Serine [cytosol] | several | - | k141_20_28 and k141_20_29 and k141_20_30 and k141_20_31 | -
L serine reversible transport via proton symport | H+ [extracellular space] + L-Serine [extracellular space] => H+ [cytosol] + L-Serine [cytosol] | several | - | k141_20_426 or k141_20_434 | -
SKMt2 | H+ [extracellular space] + Shikimate [extracellular space] => H+ [cytosol] + Shikimate [cytosol] | several | - | k141_20_441 | -
Siderophore Mediated Iron Acquisition: Staphyloferrin A transport via ABC | ATP [cytosol] + H2O [cytosol] + Iron bound extracellular staphyloferrin B [extracellular space] => ADP [cytosol] + Fe2+ [cytosol] + H+ [cytosol] + Phosphate [cytosol] + Staphyloferrin B [cytosol] | several | - | k141_12_231 | -
STFRNBt | Staphyloferrin B [cytosol] => Staphyloferrin B [extracellular space] | several | - | - | -
Siderophore Mediated Iron Acquisition: Staphyloferrin B transport via ABC | ATP [cytosol] + H2O [cytosol] + Iron bound extracellular staphyloferrin A [extracellular space] => ADP [cytosol] + Fe2+ [cytosol] + H+ [cytosol] + Phosphate [cytosol] + Staphyloferrin A [cytosol] | several | - | k141_12_231 | -
Siderophore Mediated Iron Acquisition: Staphyloferrin A export | ATP [cytosol] + H2O [cytosol] + Staphyloferrin A [cytosol] => ADP [cytosol] + H+ [cytosol] + Phosphate [cytosol] + Staphyloferrin A [extracellular space] | several | - | k141_12_231 | -
Spermidine transport via ABC system | ATP [cytosol] + H2O [cytosol] + Spermidine [extracellular space] => ADP [cytosol] + H+ [cytosol] + Phosphate [cytosol] + Spermidine [cytosol] | several | 3.6.3.31 | k141_20_13 or k141_20_306 or k141_20_385 or (k141_10_24 and k141_20_43) or (k141_14_86 and k141_8_8) | -
Sucrose ABC transporter (periplasm) | ATP [cytosol] + H2O [cytosol] + Sucrose [periplasm] => ADP [cytosol] + H+ [cytosol] + Phosphate [cytosol] + Sucrose [cytosol] | several | - | k141_10_9 and k141_20_385 and k141_9_21 | -
Sucrose transport via PEP:Pyr PTS | Phosphoenolpyruvate [cytosol] + Sucrose [extracellular space] => Pyruvate [cytosol] + Sucrose 6-phosphate [cytosol] | several | - | k141_20_126 or k141_20_329 or (k141_20_126 and k141_20_329) | -
Sulfate transport via ABC system | ATP [cytosol] + H2O [cytosol] + Sulfate [extracellular space] => ADP [cytosol] + H+ [cytosol] + Phosphate [cytosol] + Sulfate [cytosol] | several | 3.6.3.25 | k141_17_255 or k141_20_306 | -
Sulfur diffusion | Sulfur [extracellular space] <=> Sulfur [cytosol] | several | - | none (spontaneous) | -
Tartrate/succinate antiporter | Succinate [cytosol] + L-tartrate [extracellular space] <=> Succinate [extracellular space] + L-tartrate [cytosol] | several | - | - | -
L-tartrate transport (transport mechanism unknown - evidence from biolog data) | L-tartrate [extracellular space] <=> L-tartrate [cytosol] | several | - | - | -
Taurine transport via ABC system | ATP [cytosol] + H2O [cytosol] + Taurine [extracellular space] => ADP [cytosol] + H+ [cytosol] + Phosphate [cytosol] + Taurine [cytosol] | several | 3.6.3.36 | k141_12_392 or k141_12_535 or k141_20_71 | -
Thiamine transport via ABC system | ATP [cytosol] + H2O [cytosol] + Thiamin [extracellular space] => ADP [cytosol] + H+ [cytosol] + Phosphate [cytosol] + Thiamin [cytosol] | several | - | k141_12_535 and k141_12_536 | -
L threonine reversible transport via proton symport | H+ [extracellular space] + L-Threonine [extracellular space] => H+ [cytosol] + L-Threonine [cytosol] | several | - | k141_20_426 | -
Trehalose  transport via ABC system | ATP [cytosol] + H2O [cytosol] + Trehalose [extracellular space] => ADP [cytosol] + H+ [cytosol] + Phosphate [cytosol] + Trehalose [cytosol] | several | - | k141_19_27 or (k141_10_9 and k141_15_36 and k141_20_386) | -
Trehalose transport via PEP:Pyr PTS | Phosphoenolpyruvate [cytosol] + Trehalose [extracellular space] => Pyruvate [cytosol] + Alpha,alpha'-Trehalose 6-phosphate [cytosol] | several | 2.7.1.69 | k141_20_329 or (k141_20_126 and k141_20_329) | -
L tryptophan reversible transport via proton symport | H+ [extracellular space] + L-Tryptophan [extracellular space] => H+ [cytosol] + L-Tryptophan [cytosol] | several | - | k141_20_426 or k141_20_434 | -
Thiosulfate transport via ABC system | ATP [cytosol] + H2O [cytosol] + Thiosulfate [extracellular space] => ADP [cytosol] + H+ [cytosol] + Phosphate [cytosol] + Thiosulfate [cytosol] | several | 3.6.3.25 | k141_17_255 | -
Trithionate transport | Trithionate [extracellular space] => Trithionate [periplasm] | several | - | - | -
L tyrosine reversible transport via proton symport | H+ [extracellular space] + L-Tyrosine [extracellular space] => H+ [cytosol] + L-Tyrosine [cytosol] | several | - | k141_20_426 or k141_20_434 | -
Urate permease | H+ [extracellular space] + Urate [extracellular space] => H+ [cytosol] + Urate [cytosol] | several | - | k141_12_254 or k141_12_319 | -
Uracil transport in via proton symport | H+ [extracellular space] + Uracil [extracellular space] => H+ [cytosol] + Uracil [cytosol] | several | - | k141_12_180 or k141_12_319 | -
L-valine transport via ABC system | ATP [cytosol] + H2O [cytosol] + L-Valine [extracellular space] => ADP [cytosol] + H+ [cytosol] + Phosphate [cytosol] + L-Valine [cytosol] | several | - | k141_12_126 or k141_12_127 or k141_12_347 or k141_8_2 or k141_8_3 or (k141_20_28 and k141_20_29 and k141_20_30 and k141_20_31) | -
L valine reversible transport via proton symport | H+ [extracellular space] + L-Valine [extracellular space] => H+ [cytosol] + L-Valine [cytosol] | several | - | k141_12_195 or k141_12_22 or (k141_12_195 and k141_12_196) | -
Xanthine transport in via proton symport | H+ [extracellular space] + Xanthine [extracellular space] => H+ [cytosol] + Xanthine [cytosol] | several | - | k141_12_254 | -
Xylotriose ABC transport | ATP [cytosol] + H2O [cytosol] + Xylotriose [extracellular space] => ADP [cytosol] + H+ [cytosol] + Phosphate [cytosol] + Xylotriose [cytosol] | several | - | k141_20_191 and k141_20_192 and k141_20_194 and k141_20_195 | -
Oligo-xylan ABC transport | ATP [cytosol] + H2O [cytosol] + Xylan (4 backbone units, 1 glcur side chain) [extracellular space] => ADP [cytosol] + H+ [cytosol] + Phosphate [cytosol] + Xylan (4 backbone units, 1 glcur side chain) [cytosol] | several | - | (k141_12_11 and k141_17_118 and k141_17_88 and k141_17_89) or (k141_20_191 and k141_20_192 and k141_20_194 and k141_20_195) | -
Xylobiose ABC transport | ATP [cytosol] + H2O [cytosol] + Xylobiose [extracellular space] => ADP [cytosol] + H+ [cytosol] + Phosphate [cytosol] + Xylobiose [cytosol] | several | - | k141_20_191 and k141_20_192 and k141_20_194 and k141_20_195 | -
D-xylose transport via ABC system | ATP [cytosol] + H2O [cytosol] + D-Xylose [extracellular space] => ADP [cytosol] + H+ [cytosol] + Phosphate [cytosol] + D-Xylose [cytosol] | several | - | k141_12_139 or (k141_12_11 and k141_17_118 and k141_17_88 and k141_17_89) or (k141_20_191 and k141_20_192 and k141_20_194 and k141_20_195) | -
D-xylose transport in via proton symport | H+ [extracellular space] + D-Xylose [extracellular space] => H+ [cytosol] + D-Xylose [cytosol] | several | - | k141_8_8 | -
Facilitated diffusion | Folate [extracellular space] => Folate [cytosol] | several | - | k141_12_157 and k141_12_548 | -
Acetoin transport via ABC system | R Acetoin [extracellular space] + ATP [cytosol] + H2O [cytosol] => R Acetoin [cytosol] + ADP [cytosol] + H+ [cytosol] + Phosphate [cytosol] | several | - | k141_12_160 or (k141_12_46 and k141_12_48 and k141_12_494) | -
Acetoin efflux  via ABC system | R Acetoin [cytosol] + ATP [cytosol] + H2O [cytosol] => R Acetoin [extracellular space] + ADP [cytosol] + H+ [cytosol] + Phosphate [cytosol] | several | - | k141_12_46 and k141_12_48 and k141_12_494 | -
Cadminum transport out via antiport | Cadmium [cytosol] + H+ [extracellular space] + Potassium [extracellular space] => Cadmium [extracellular space] + H+ [cytosol] + Potassium [cytosol] | several | - | k141_17_143 | -
Potassium transport via uniport (facilitated diffusion) | Potassium [extracellular space] <=> Potassium [cytosol] | several | - | k141_12_500 | -
Ammonium transport out via K+ antiport | Potassium [cytosol] + Ammonium [extracellular space] => Potassium [extracellular space] + Ammonium [cytosol] | several | - | k141_20_397 | -
Zinc transport out via antiport | H+ [extracellular space] + Potassium [extracellular space] + Zinc [cytosol] => H+ [cytosol] + Potassium [cytosol] + Zinc [extracellular space] | several | - | k141_17_143 | -
Zinc transport via ABC system | ATP [cytosol] + H2O [cytosol] + Zinc [extracellular space] => ADP [cytosol] + H+ [cytosol] + Phosphate [cytosol] + Zinc [cytosol] | several | 3.6.3.5 | k141_12_231 or k141_12_324 or k141_14_86 or k141_20_463 or (k141_12_230 and k141_12_231) or (k141_12_11 and k141_12_12 and k141_12_14) | -
Cobalt (Co+2) transport via diffusion (extracellular to cytoplasm) | Co2+ [cytosol] <=> Co2+ [extracellular space] | several | - | k141_12_366 | -
Cobalt transport via ABC system | ATP [cytosol] + Co2+ [extracellular space] + H2O [cytosol] => ADP [cytosol] + Co2+ [cytosol] + H+ [cytosol] + Phosphate [cytosol] | several | - | k141_12_157 or k141_12_548 or (k141_12_157 and k141_12_548) or (k141_12_11 and k141_12_12 and k141_12_14) | -
Copper transport via ABC system | ATP [cytosol] + Copper [extracellular space] + H2O [cytosol] => ADP [cytosol] + Copper [cytosol] + H+ [cytosol] + Phosphate [cytosol] | several | 3.6.3.4 | k141_18_22 | -
Copper export via ATPase | ATP [cytosol] + Copper [cytosol] + H2O [cytosol] => ADP [cytosol] + Copper [extracellular space] + H+ [cytosol] + Phosphate [cytosol] | several | 3.6.3.4 | k141_18_22 | -
Magnesium transport via ABC system | ATP [cytosol] + H2O [cytosol] + Magnesium [extracellular space] => ADP [cytosol] + H+ [cytosol] + Magnesium [cytosol] + Phosphate [cytosol] | several | 3.6.3.2 | k141_12_366 or k141_17_82 | -
Magnesium transport in/out via permease (no H+) | Magnesium [cytosol] <=> Magnesium [extracellular space] | several | - | k141_12_366 | -
Manganese transport via ABC system | ATP [cytosol] + H2O [cytosol] + Manganese [extracellular space] => ADP [cytosol] + H+ [cytosol] + Manganese [cytosol] + Phosphate [cytosol] | several | 3.6.3.35 | k141_12_230 or k141_12_400 or k141_14_86 or (k141_12_231 and k141_12_232) | -
T0034b | ATP [cytosol] + H2O [cytosol] + Manganese [cytosol] => ADP [cytosol] + H+ [cytosol] + Manganese [extracellular space] + Phosphate [cytosol] | several | 3.6.3.35 | k141_12_230 | -
Manganese transport in via proton symport | H+ [extracellular space] + Manganese [extracellular space] => H+ [cytosol] + Manganese [cytosol] | several | - | k141_15_47 | -
Mn2t | 2 H+ [extracellular space] + Manganese [cytosol] => 2 H+ [cytosol] + Manganese [extracellular space] | several | - | k141_15_47 | -
Molybdate transport via ABC system | ATP [cytosol] + H2O [cytosol] + Molybdate [extracellular space] => ADP [cytosol] + H+ [cytosol] + Molybdate [cytosol] + Phosphate [cytosol] | several | 3.6.3.29 | k141_7_3 or k141_8_8 or k141_9_22 or (k141_20_259 and k141_20_43) | -
T06232b | ATP [cytosol] + H2O [cytosol] + Molybdate [cytosol] => ADP [cytosol] + H+ [cytosol] + Molybdate [extracellular space] + Phosphate [cytosol] | several | 3.6.3.29 | k141_20_259 and k141_20_43 | -
Nickel transport via ABC system | ATP [cytosol] + H2O [cytosol] + Nickel [extracellular space] => ADP [cytosol] + H+ [cytosol] + Nickel [cytosol] + Phosphate [cytosol] | several | 3.6.3.24 | k141_12_37 or k141_17_120 or (k141_12_11 and k141_12_12 and k141_12_14) or (k141_12_11 and k141_17_89 and k141_17_90) | -
Nickel transport in/out via permease(noH+) | Nickel [cytosol] <=> Nickel [extracellular space] | several | - | - | -
D-ribose transport via ABC system | ATP [cytosol] + H2O [cytosol] + D-Ribose [extracellular space] => ADP [cytosol] + H+ [cytosol] + Phosphate [cytosol] + D-Ribose [cytosol] | several | 3.6.3.17 | (k141_12_139 and k141_12_140) or (k141_12_139 and k141_12_141) or (k141_8_7 and k141_9_21) or (k141_10_9 and k141_15_36 and k141_20_386) or (k141_12_138 and k141_12_139 and k141_12_140) or (k141_12_138 and k141_12_139 and k141_12_141) or (k141_10_9 and k141_12_4 and k141_7_20 and k141_8_7) | -
D ribose transport out via ABC system | ATP [cytosol] + H2O [cytosol] + D-Ribose [cytosol] => ADP [cytosol] + H+ [cytosol] + Phosphate [cytosol] + D-Ribose [extracellular space] | several | - | k141_12_138 and k141_12_139 and k141_12_141 | -

Subsystem: Transport